One subsystem of YK0001 (franciscozorrilla/melanie_screen_GEMs), a genome-scale metabolic model of an organism or community that the file does not name: 113 reactions and 124 genes.
The model file names no subsystems; reactions are grouped by the subsystem or pathway that their identifiers have in BiGG, VMH, KEGG or MetaCyc, so a group may be only a fragment of its pathway.

reaction | equation | compartment | EC | gene rule | PMID
2  hydroxymethyl phenol transport inout via proton symport | H+ [extracellular space] + 2 Hydroxymethyl phenol [extracellular space] <=> H+ [cytosol] + 2 Hydroxymethyl phenol [cytosol] | several | - | - | -
2 Phosphoglycolate transport inout via proton symport | H+ [extracellular space] + 2-Phosphoglycolate [extracellular space] <=> 2-Phosphoglycolate [cytosol] + H+ [cytosol] | several | - | - | -
3  AMP transport inout via proton symport | 3'-AMP [extracellular space] + H+ [extracellular space] <=> H+ [cytosol] + 3'-AMP [cytosol] | several | - | - | -
3  CMP transport in via proton symport | 3'-cmp [extracellular space] + H+ [extracellular space] <=> H+ [cytosol] + 3'-cmp [cytosol] | several | - | - | -
N-Acetyl-D-glucosamine transport via PEP:Pyr PTS | Phosphoenolpyruvate [cytosol] + N-Acetyl-D-glucosamine [extracellular space] => N-Acetyl-D-glucosamine 6-phosphate [cytosol] + Pyruvate [cytosol] | several | - | NZ_CP059048_1_81 and NZ_CP059048_1_82 | -
L-alanine transport via ABC system | ATP [cytosol] + H2O [cytosol] + L-Alanine [extracellular space] => ADP [cytosol] + L-Alanine [cytosol] + H+ [cytosol] + Phosphate [cytosol] | several | - | NZ_CP059048_1_1330 or NZ_CP059048_1_314 | -
L-arabinose transport via ABC system | ATP [cytosol] + H2O [cytosol] + L-Arabinose [extracellular space] => ADP [cytosol] + L-Arabinose [cytosol] + H+ [cytosol] + Phosphate [cytosol] | several | 3.6.3.17 | NZ_CP059048_1_1292 and NZ_CP059048_1_1428 | -
L-arabinose transport via proton symport | L-Arabinose [extracellular space] + H+ [extracellular space] <=> L-Arabinose [cytosol] + H+ [cytosol] | several | - | NZ_CP059048_1_1443 | -
Arbutin transport via PEPPyr PTS | Phosphoenolpyruvate [cytosol] + Arbutin [extracellular space] => Arbutin 6-phosphate [cytosol] + Pyruvate [cytosol] | several | - | NZ_CP059048_1_1191 and NZ_CP059048_1_81 and NZ_CP059048_1_82 | -
L-aspartate transport via ABC system | ATP [cytosol] + H2O [cytosol] + L-Aspartate [extracellular space] => ADP [cytosol] + L-Aspartate [cytosol] + H+ [cytosol] + Phosphate [cytosol] | several | 3.6.3.21 | NZ_CP059048_1_2048 | -
Beta Alanine transport in via proton symport | Beta-Alanine [extracellular space] + H+ [extracellular space] => Beta-Alanine [cytosol] + H+ [cytosol] | several | - | NZ_CP059048_1_1849 | -
Calcium efflux  via ABC system | ATP [cytosol] + Calcium [cytosol] + H2O [cytosol] => ADP [cytosol] + H+ [cytosol] + Phosphate [cytosol] + Calcium [extracellular space] | several | 3.6.3, 3.6.3.8 | NZ_CP059048_1_552 | -
Cadmium transport out via ABC system | ATP [cytosol] + Cadmium [cytosol] + H2O [cytosol] => ADP [cytosol] + H+ [cytosol] + Phosphate [cytosol] + Cadmium [extracellular space] | several | 3.6.3.46 | NZ_CP059048_1_58 | -
Cadminum transport out via antiport | Cadmium [cytosol] + H+ [extracellular space] + Potassium [extracellular space] => H+ [cytosol] + Potassium [cytosol] + Cadmium [extracellular space] | several | - | NZ_CP059048_1_1568 | -
Cellobiose transport via PEP:Pyr PTS | Phosphoenolpyruvate [cytosol] + Cellobiose [extracellular space] => Pyruvate [periplasm] + 6pgg c [cytosol] | several | - | NZ_CP059048_1_131 | -
Choline transport via ABC system | ATP [cytosol] + H2O [cytosol] + Choline [extracellular space] => ADP [cytosol] + Choline [cytosol] + H+ [cytosol] + Phosphate [cytosol] | several | - | NZ_CP059048_1_917 or (NZ_CP059048_1_255 and NZ_CP059048_1_917) or (NZ_CP059048_1_783 and NZ_CP059048_1_784) | -
Choline sulfate transport in via ABC system | ATP [cytosol] + H2O [cytosol] + Choline sulfate [extracellular space] => ADP [cytosol] + H+ [cytosol] + Phosphate [cytosol] + Choline sulfate [cytosol] | several | - | NZ_CP059048_1_917 | -
Cobalt transport via ABC system | ATP [cytosol] + H2O [cytosol] + Co2+ [extracellular space] => ADP [cytosol] + Co2+ [cytosol] + H+ [cytosol] + Phosphate [cytosol] | several | - | NZ_CP059048_1_63 or (NZ_CP059048_1_283 and NZ_CP059048_1_284) or (NZ_CP059048_1_231 and NZ_CP059048_1_232 and NZ_CP059048_1_233) | -
COAt | CoA [extracellular space] <=> CoA [cytosol] | several | - | - | -
L-carnitine transport via ABC system | ATP [cytosol] + H2O [cytosol] + L-Carnitine [extracellular space] => ADP [cytosol] + L-Carnitine [cytosol] + H+ [cytosol] + Phosphate [cytosol] | several | - | NZ_CP059048_1_917 or (NZ_CP059048_1_255 and NZ_CP059048_1_917) or (NZ_CP059048_1_783 and NZ_CP059048_1_784) | -
Copper export via ATPase | ATP [cytosol] + Cu2+ [cytosol] + H2O [cytosol] => ADP [cytosol] + H+ [cytosol] + Phosphate [cytosol] + Cu2+ [extracellular space] | several | 3.6.3.4 | NZ_CP059048_1_2114 or NZ_CP059048_1_747 or NZ_CP059048_1_790 | -
Diacetyl transport out via proton antiport | H+ [extracellular space] + Diacetyl [cytosol] => H+ [cytosol] + Diacetyl [extracellular space] | several | - | - | -
D-alanine transport via proton symport | D-Alanine [extracellular space] + H+ [extracellular space] <=> D-Alanine [cytosol] + H+ [cytosol] | several | - | NZ_CP059048_1_313 | -
Dodecanoate transport via proton symport | Dodecanoate (n-C12:0) [periplasm] + H+ [periplasm] => Dodecanoate (n-C12:0) [cytosol] + H+ [cytosol] | several | - | - | -
Dextrin transport in via proton symport | H+ [extracellular space] + Dextrin [extracellular space] => H+ [cytosol] + Dextrin [cytosol] | several | - | - | -
Dipeptide transport via ABC system  cgly | ATP [cytosol] + H2O [cytosol] + Cys-Gly [extracellular space] => ADP [cytosol] + Cys-Gly [cytosol] + H+ [cytosol] + Phosphate [cytosol] | several | - | NZ_CP059048_1_301 and NZ_CP059048_1_303 and NZ_CP059048_1_304 and NZ_CP059048_1_305 | -
D-serine transport via proton symport | H+ [extracellular space] + D-Serine [extracellular space] <=> H+ [cytosol] + D-Serine [cytosol] | several | - | NZ_CP059048_1_313 | -
Iron (II) transport via ABC system | ATP [cytosol] + H2O [cytosol] + Fe2+ [extracellular space] => ADP [cytosol] + Fe2+ [cytosol] + H+ [cytosol] + Phosphate [cytosol] | several | - | NZ_CP059048_1_144 or NZ_CP059048_1_1458 or (NZ_CP059048_1_144 and NZ_CP059048_1_145) or (NZ_CP059048_1_825 and NZ_CP059048_1_826 and NZ_CP059048_1_827) | -
Iron (III) transport via ABC system | ATP [cytosol] + H2O [cytosol] + Fe3+ [extracellular space] => ADP [cytosol] + Fe3+ [cytosol] + H+ [cytosol] + Phosphate [cytosol] | several | 3.6.3.30 | NZ_CP059048_1_1458 or NZ_CP059048_1_286 or NZ_CP059048_1_412 | -
Folate transport via proton simport | H+ [extracellular space] + Folate [extracellular space] <=> H+ [cytosol] + Folate [cytosol] | several | - | - | -
Formate transport in via proton symport | Formate [extracellular space] + H+ [extracellular space] => Formate [cytosol] + H+ [cytosol] | several | - | NZ_CP059048_1_920 | -
D-fructose transport via PEP:Pyr PTS | Phosphoenolpyruvate [cytosol] + D-Fructose [extracellular space] => D-Fructose 1-phosphate [cytosol] + Pyruvate [cytosol] | several | - | NZ_CP059048_1_911 or (NZ_CP059048_1_1727 and NZ_CP059048_1_81 and NZ_CP059048_1_82) or (NZ_CP059048_1_81 and NZ_CP059048_1_82 and NZ_CP059048_1_911) | -
Fumarate reversible transport via symport | Fumarate [extracellular space] + H+ [extracellular space] <=> Fumarate [cytosol] + H+ [cytosol] | several | - | - | -
D-glucosamine transport via PEP:Pyr PTS | Phosphoenolpyruvate [cytosol] + D-Glucosamine [extracellular space] => D-Glucosamine 6-phosphate [cytosol] + Pyruvate [cytosol] | several | - | (NZ_CP059048_1_1726 and NZ_CP059048_1_1727 and NZ_CP059048_1_1728) or (NZ_CP059048_1_381 and NZ_CP059048_1_81 and NZ_CP059048_1_82) | -
Gamma butyrobetaine transport in via ABC system | ATP [cytosol] + H2O [cytosol] + Gamma-butyrobetaine [extracellular space] => ADP [cytosol] + Gamma-butyrobetaine [cytosol] + H+ [cytosol] + Phosphate [cytosol] | several | - | NZ_CP059048_1_917 | -
D gluconate transport via proton symport | H+ [extracellular space] + D Gluconate [extracellular space] => H+ [cytosol] + D Gluconate [cytosol] | several | - | NZ_CP059048_1_2220 | -
D-gluconate transport via proton symport, reversible | D-Gluconate [extracellular space] + H+ [extracellular space] <=> D-Gluconate [cytosol] + H+ [cytosol] | several | - | NZ_CP059048_1_2220 | -
D-glucose transport via PEP:Pyr PTS | Phosphoenolpyruvate [cytosol] + D-Glucose [extracellular space] => D-Glucose 6-phosphate [cytosol] + Pyruvate [cytosol] | several | - | NZ_CP059048_1_381 or (NZ_CP059048_1_81 and NZ_CP059048_1_82) or (NZ_CP059048_1_1726 and NZ_CP059048_1_1727 and NZ_CP059048_1_1728) | -
L-glutamine transport via ABC system | ATP [cytosol] + H2O [cytosol] + L-Glutamine [extracellular space] => ADP [cytosol] + L-Glutamine [cytosol] + H+ [cytosol] + Phosphate [cytosol] | several | 3.6.3.21 | NZ_CP059048_1_1818 or NZ_CP059048_1_254 or (NZ_CP059048_1_889 and NZ_CP059048_1_890) | -
L-glutamate transport via ABC system | ATP [cytosol] + H2O [cytosol] + L-Glutamate [extracellular space] => ADP [cytosol] + L-Glutamate [cytosol] + H+ [cytosol] + Phosphate [cytosol] | several | 3.6.3.21 | NZ_CP059048_1_2048 or (NZ_CP059048_1_1818 and NZ_CP059048_1_1819) | -
Glycerol 3 phosphate transport in via proton symport | Glycerol 3-phosphate [extracellular space] + H+ [extracellular space] => Glycerol 3-phosphate [cytosol] + H+ [cytosol] | several | - | NZ_CP059048_1_434 | -
Glycine transport via ABC system | ATP [cytosol] + H2O [cytosol] + Glycine [periplasm] => ADP [cytosol] + Glycine [cytosol] + H+ [cytosol] + Phosphate [cytosol] | several | - | NZ_CP059048_1_1845 | -
Glycine betaine transport via ABC system | ATP [cytosol] + H2O [cytosol] + Glycine betaine [extracellular space] => ADP [cytosol] + Glycine betaine [cytosol] + H+ [cytosol] + Phosphate [cytosol] | several | - | NZ_CP059048_1_917 or (NZ_CP059048_1_1385 and NZ_CP059048_1_1386) or (NZ_CP059048_1_255 and NZ_CP059048_1_917) or (NZ_CP059048_1_783 and NZ_CP059048_1_784) | -
Glycine betaine transport via proton symport, reversible | Glycine betaine [extracellular space] + H+ [extracellular space] <=> Glycine betaine [cytosol] + H+ [cytosol] | several | - | - | -
Sn-Glycerol 3-phosphate transport via ABC system | ATP [cytosol] + H2O [cytosol] + Glycerol 3-phosphate [extracellular space] => ADP [cytosol] + Glycerol 3-phosphate [cytosol] + H+ [cytosol] + Phosphate [cytosol] | several | 3.6.3.20 | NZ_CP059048_1_1291 or (NZ_CP059048_1_1704 and NZ_CP059048_1_375) | -
Glycerol-3-phosphate : phosphate antiporter | Phosphate [cytosol] + Glycerol 3-phosphate [extracellular space] => Glycerol 3-phosphate [cytosol] + Phosphate [extracellular space] | several | - | NZ_CP059048_1_434 | -
Glycerol transport via uniport (facilitated diffusion) | Glycerol [extracellular space] => Glycerol [cytosol] | several | - | NZ_CP059048_1_1225 | -
Hexadecanoate transport via proton symport | H+ [periplasm] + Hexadecanoate (n-C16:0) [periplasm] => H+ [cytosol] + Hexadecanoate (n-C16:0) [cytosol] | several | - | NZ_CP059048_1_2239 | -
L-histidine transport via ABC system | ATP [cytosol] + H2O [cytosol] + L-Histidine [extracellular space] => ADP [cytosol] + H+ [cytosol] + L-Histidine [cytosol] + Phosphate [cytosol] | several | 3.6.3.21 | NZ_CP059048_1_11 | -
L histidine reversible transport via proton symport | H+ [extracellular space] + L-Histidine [extracellular space] <=> H+ [cytosol] + L-Histidine [cytosol] | several | - | NZ_CP059048_1_1849 | -
Hydroquinone transport inout via proton symport | H+ [extracellular space] + Hydroquinone [extracellular space] <=> H+ [cytosol] + Hydroquinone [cytosol] | several | - | - | -
L-isoleucine transport via ABC system | ATP [cytosol] + H2O [cytosol] + L-Isoleucine [extracellular space] => ADP [cytosol] + H+ [cytosol] + L-Isoleucine [cytosol] + Phosphate [cytosol] | several | - | NZ_CP059048_1_1330 | -
L isoleucine reversible transport via proton symport | H+ [extracellular space] + L-Isoleucine [extracellular space] <=> H+ [cytosol] + L-Isoleucine [cytosol] | several | - | NZ_CP059048_1_1574 or NZ_CP059048_1_559 | -
Potassium ABC transporter | ATP [cytosol] + H2O [cytosol] + Potassium [extracellular space] => ADP [cytosol] + H+ [cytosol] + Potassium [cytosol] + Phosphate [cytosol] | several | 3.6.3.12 | NZ_CP059048_1_1128 and NZ_CP059048_1_1129 and NZ_CP059048_1_1130 | -
Lactose transport via PEP:Pyr PTS | Phosphoenolpyruvate [cytosol] + Lactose [extracellular space] => Pyruvate [cytosol] + Lactose-6-phosphate [cytosol] | several | - | - | -
Cysteate transport via ABC system | ATP [cytosol] + H2O [cytosol] + L-Cysteate [extracellular space] => ADP [cytosol] + H+ [cytosol] + Phosphate [cytosol] + L-Cysteate [cytosol] | several | - | NZ_CP059048_1_1716 | -
L-leucine transport via ABC system | ATP [cytosol] + H2O [cytosol] + L-Leucine [extracellular space] => ADP [cytosol] + H+ [cytosol] + L-Leucine [cytosol] + Phosphate [cytosol] | several | - | NZ_CP059048_1_1330 | -
L leucine reversible transport via proton symport | H+ [extracellular space] + L-Leucine [extracellular space] <=> H+ [cytosol] + L-Leucine [cytosol] | several | - | NZ_CP059048_1_1574 or NZ_CP059048_1_559 | -
Namalate symporter | L-Malate [extracellular space] + Sodium [extracellular space] => L-Malate [cytosol] + Sodium [cytosol] | several | - | NZ_CP059048_1_850 | -
Maltose transport via ABC system | ATP [cytosol] + H2O [cytosol] + Maltose [extracellular space] => ADP [cytosol] + H+ [cytosol] + Maltose [cytosol] + Phosphate [cytosol] | several | 3.6.3.19 | NZ_CP059048_1_1292 or (NZ_CP059048_1_1702 and NZ_CP059048_1_1703) or (NZ_CP059048_1_1703 and NZ_CP059048_1_1704) or (NZ_CP059048_1_1704 and NZ_CP059048_1_375) | -
Maltose transport via PEP:Pyr PTS | Phosphoenolpyruvate [cytosol] + Maltose [extracellular space] => Maltose 6'-phosphate [cytosol] + Pyruvate [cytosol] | several | - | NZ_CP059048_1_81 and NZ_CP059048_1_82 | -
D-mannose transport via PEP:Pyr PTS | Phosphoenolpyruvate [cytosol] + D-Mannose [extracellular space] => D-Mannose 6-phosphate [cytosol] + Pyruvate [cytosol] | several | - | (NZ_CP059048_1_81 and NZ_CP059048_1_82) or (NZ_CP059048_1_1726 and NZ_CP059048_1_1727 and NZ_CP059048_1_1728) | -
L-methionine transport via ABC system | ATP [cytosol] + H2O [cytosol] + L-Methionine [extracellular space] => ADP [cytosol] + H+ [cytosol] + L-Methionine [cytosol] + Phosphate [cytosol] | several | - | (NZ_CP059048_1_280 and NZ_CP059048_1_281) or (NZ_CP059048_1_277 and NZ_CP059048_1_280 and NZ_CP059048_1_281) or (NZ_CP059048_1_888 and NZ_CP059048_1_889 and NZ_CP059048_1_890) | -
L methionine S oxide transport via ABC system | ATP [cytosol] + H2O [cytosol] + L Methionine S oxide [extracellular space] => ADP [cytosol] + H+ [cytosol] + Phosphate [cytosol] + L Methionine S oxide [cytosol] | several | - | (NZ_CP059048_1_280 and NZ_CP059048_1_281) or (NZ_CP059048_1_888 and NZ_CP059048_1_889 and NZ_CP059048_1_890) | -
L methionine R oxide transport via ABC system | ATP [cytosol] + H2O [cytosol] + L methionine R oxide [extracellular space] => ADP [cytosol] + H+ [cytosol] + Phosphate [cytosol] + L methionine R oxide [cytosol] | several | - | (NZ_CP059048_1_280 and NZ_CP059048_1_281) or (NZ_CP059048_1_888 and NZ_CP059048_1_889 and NZ_CP059048_1_890) | -
Magnesium transport via ABC system | ATP [cytosol] + H2O [cytosol] + Magnesium [extracellular space] => ADP [cytosol] + H+ [cytosol] + Magnesium [cytosol] + Phosphate [cytosol] | several | 3.6.3.2 | NZ_CP059048_1_1416 | -
Manganese transport via ABC system | ATP [cytosol] + H2O [cytosol] + Mn2+ [extracellular space] => ADP [cytosol] + H+ [cytosol] + Mn2+ [cytosol] + Phosphate [cytosol] | several | 3.6.3.35 | NZ_CP059048_1_1151 or NZ_CP059048_1_1282 or NZ_CP059048_1_1316 or NZ_CP059048_1_2241 or (NZ_CP059048_1_1314 and NZ_CP059048_1_1315 and NZ_CP059048_1_1316) | -
Mannitol transport via PEP:Pyr PTS | Phosphoenolpyruvate [cytosol] + D-Mannitol [extracellular space] => D-Mannitol 1-phosphate [cytosol] + Pyruvate [cytosol] | several | - | NZ_CP059048_1_23 or NZ_CP059048_1_25 or (NZ_CP059048_1_23 and NZ_CP059048_1_81 and NZ_CP059048_1_82) | -
Manganese transport in via proton symport | H+ [extracellular space] + Mn2+ [extracellular space] => H+ [cytosol] + Mn2+ [cytosol] | several | - | NZ_CP059048_1_1941 or NZ_CP059048_1_983 | -
Methanesulfonate transport via ABC system | ATP [cytosol] + H2O [cytosol] + Methanesulfonate [extracellular space] => ADP [cytosol] + H+ [cytosol] + Methanesulfonate [cytosol] + Phosphate [cytosol] | several | - | NZ_CP059048_1_1716 | -
Sodium proton antiporter (H:NA is 2) | Sodium [cytosol] + 2 H+ [extracellular space] => 2 H+ [cytosol] + Sodium [extracellular space] | several | - | NZ_CP059048_1_1230 or NZ_CP059048_1_1944 or NZ_CP059048_1_337 | -
Nickel transport via ABC system | ATP [cytosol] + H2O [cytosol] + Nickel [extracellular space] => ADP [cytosol] + H+ [cytosol] + Nickel [cytosol] + Phosphate [cytosol] | several | 3.6.3.24 | NZ_CP059048_1_1863 or NZ_CP059048_1_924 | -
O-antigen unit (O5) translocase | H+ [periplasm] + Undecaprenyl diphosphate galactose-rhamnose-mannose-abequose-acetyl [cytosol] => H+ [cytosol] + Undecaprenyl diphosphate galactose-rhamnose-mannose-abequose-acetyl [periplasm] | several | - | - | -
O-antigen unit (O5) translocase | Undecaprenyl diphosphate galactose-rhamnose-mannose-abequose-acetyl [periplasm] => Undecaprenyl diphosphate galactose-rhamnose-mannose-abequose-acetyl [extracellular space] | several | - | - | -
Octadecanoate transport via proton symport | H+ [periplasm] + Octadecanoate (n-C18:0) [periplasm] => H+ [cytosol] + Octadecanoate (n-C18:0) [cytosol] | several | - | - | -
Octadecenoate transport via proton symport | H+ [periplasm] + Octadecenoate (n-C18:1) [periplasm] => H+ [cytosol] + Octadecenoate (n-C18:1) [cytosol] | several | - | - | -
Pdima translocase | Phthiocerol dimycocerosate A (Mtb) [cytosol] => Phthiocerol dimycocerosate A (Mtb) [extracellular space] | several | - | - | -
L phenylalanine reversible transport via proton symport | H+ [extracellular space] + L-Phenylalanine [extracellular space] <=> H+ [cytosol] + L-Phenylalanine [cytosol] | several | - | NZ_CP059048_1_1849 | -
Phosphate transport via ABC system | ATP [cytosol] + H2O [cytosol] + Phosphate [extracellular space] => ADP [cytosol] + H+ [cytosol] + 2 Phosphate [cytosol] | several | 3.6.3.27 | NZ_CP059048_1_1737 or (NZ_CP059048_1_1737 and NZ_CP059048_1_1739 and NZ_CP059048_1_1740 and NZ_CP059048_1_1742) | -
L-proline transport via ABC system | ATP [cytosol] + H2O [cytosol] + L-Proline [extracellular space] => ADP [cytosol] + H+ [cytosol] + Phosphate [cytosol] + L-Proline [cytosol] | several | - | NZ_CP059048_1_848 or (NZ_CP059048_1_1385 and NZ_CP059048_1_1386) or (NZ_CP059048_1_255 and NZ_CP059048_1_917) or (NZ_CP059048_1_783 and NZ_CP059048_1_784) | -
Putrescine transport via ABC system | ATP [cytosol] + H2O [cytosol] + Putrescine [extracellular space] => ADP [cytosol] + H+ [cytosol] + Phosphate [cytosol] + Putrescine [cytosol] | several | 3.6.3.31 | NZ_CP059048_1_412 | -
Raffinose transport in via proton symport | H+ [extracellular space] + Raffinose [extracellular space] => H+ [cytosol] + Raffinose [cytosol] | several | - | - | -
Riboflavin transport in via proton symport | H+ [extracellular space] + Riboflavin [extracellular space] => H+ [cytosol] + Riboflavin [cytosol] | several | - | NZ_CP059048_1_1255 | -
L-rhamnose transport (ATP-dependent) | ATP [cytosol] + H2O [cytosol] + L-Rhamnose [extracellular space] => ADP [cytosol] + H+ [cytosol] + Phosphate [cytosol] + L-Rhamnose [cytosol] | several | - | NZ_CP059048_1_1867 and NZ_CP059048_1_306 | -
Salicin transport via PEP:Pyr PTS | Phosphoenolpyruvate [cytosol] + Salicin [extracellular space] => Pyruvate [cytosol] + Salicin 6-phosphate [cytosol] | several | - | NZ_CP059048_1_1191 and NZ_CP059048_1_81 and NZ_CP059048_1_82 | -
L-serine transport via ABC system (periplasm) | ATP [cytosol] + H2O [cytosol] + L-Serine [periplasm] => ADP [cytosol] + H+ [cytosol] + Phosphate [cytosol] + L-Serine [cytosol] | several | - | NZ_CP059048_1_1845 | -
L serine reversible transport via proton symport | H+ [extracellular space] + L-Serine [extracellular space] <=> H+ [cytosol] + L-Serine [cytosol] | several | - | NZ_CP059048_1_313 | -
Sulfate transport in via proton symport | H+ [extracellular space] + Sulfate [extracellular space] => H+ [cytosol] + Sulfate [cytosol] | several | - | NZ_CP059048_1_29 | -
Spermidine transport via ABC system | ATP [cytosol] + H2O [cytosol] + Spermidine [extracellular space] => ADP [cytosol] + H+ [cytosol] + Phosphate [cytosol] + Spermidine [cytosol] | several | 3.6.3.31 | NZ_CP059048_1_412 or (NZ_CP059048_1_1064 and NZ_CP059048_1_1065 and NZ_CP059048_1_1066 and NZ_CP059048_1_1067) | -
Sulfur diffusion | Sulfur [extracellular space] <=> Sulfur [cytosol] | several | - | none (spontaneous) | -
Sucrose transport via PEP:Pyr PTS | Phosphoenolpyruvate [cytosol] + Sucrose [extracellular space] => Pyruvate [cytosol] + Sucrose 6-phosphate [cytosol] | several | - | NZ_CP059048_1_382 or (NZ_CP059048_1_1032 and NZ_CP059048_1_81 and NZ_CP059048_1_82) or (NZ_CP059048_1_382 and NZ_CP059048_1_81 and NZ_CP059048_1_82) | -
Sulfate transport via ABC system | ATP [cytosol] + H2O [cytosol] + Sulfate [extracellular space] => ADP [cytosol] + H+ [cytosol] + Phosphate [cytosol] + Sulfate [cytosol] | several | 3.6.3.25 | NZ_CP059048_1_208 or NZ_CP059048_1_412 | -
Taurine transport via ABC system | ATP [cytosol] + H2O [cytosol] + Taurine [extracellular space] => ADP [cytosol] + H+ [cytosol] + Phosphate [cytosol] + Taurine [cytosol] | several | 3.6.3.36 | NZ_CP059048_1_1716 | -
Thiamine transport via ABC system | ATP [cytosol] + H2O [cytosol] + Thiamin [extracellular space] => ADP [cytosol] + H+ [cytosol] + Phosphate [cytosol] + Thiamin [cytosol] | several | - | - | -
Trehalose transport via PEP:Pyr PTS | Phosphoenolpyruvate [cytosol] + Trehalose [extracellular space] => Pyruvate [cytosol] + Alpha,alpha'-Trehalose 6-phosphate [cytosol] | several | 2.7.1.69 | NZ_CP059048_1_81 and NZ_CP059048_1_82 | -
L tryptophan reversible transport via proton symport | H+ [extracellular space] + L-Tryptophan [extracellular space] <=> H+ [cytosol] + L-Tryptophan [cytosol] | several | - | NZ_CP059048_1_1849 | -
Thiosulfate transport via ABC system | ATP [cytosol] + H2O [cytosol] + Thiosulfate [extracellular space] => ADP [cytosol] + H+ [cytosol] + Phosphate [cytosol] + Thiosulfate [cytosol] | several | 3.6.3.25 | NZ_CP059048_1_208 or NZ_CP059048_1_412 | -
Tetradecanoate transport via proton symport | H+ [periplasm] + Tetradecanoate (n-C14:0) [periplasm] => H+ [cytosol] + Tetradecanoate (n-C14:0) [cytosol] | several | - | - | -
L tyrosine reversible transport via proton symport | H+ [extracellular space] + L-Tyrosine [extracellular space] <=> H+ [cytosol] + L-Tyrosine [cytosol] | several | - | NZ_CP059048_1_1849 | -
Uracil transport in via proton symport | H+ [extracellular space] + Uracil [extracellular space] => H+ [cytosol] + Uracil [cytosol] | several | - | NZ_CP059048_1_1564 | -
Urate permease | H+ [extracellular space] + Urate [extracellular space] <=> H+ [cytosol] + Urate [cytosol] | several | - | NZ_CP059048_1_1047 | -
L-valine transport via ABC system | ATP [cytosol] + H2O [cytosol] + L-Valine [extracellular space] => ADP [cytosol] + H+ [cytosol] + Phosphate [cytosol] + L-Valine [cytosol] | several | - | NZ_CP059048_1_1330 | -
L valine reversible transport via proton symport | H+ [extracellular space] + L-Valine [extracellular space] <=> H+ [cytosol] + L-Valine [cytosol] | several | - | NZ_CP059048_1_1574 or NZ_CP059048_1_559 | -
Xanthine transport in via proton symport | H+ [extracellular space] + Xanthine [extracellular space] => H+ [cytosol] + Xanthine [cytosol] | several | - | NZ_CP059048_1_1047 | -
D-xylose transport via ABC system | ATP [cytosol] + H2O [cytosol] + D-Xylose [extracellular space] => ADP [cytosol] + H+ [cytosol] + Phosphate [cytosol] + D-Xylose [cytosol] | several | - | (NZ_CP059048_1_1328 and NZ_CP059048_1_1330) or (NZ_CP059048_1_1864 and NZ_CP059048_1_1867 and NZ_CP059048_1_306) | -
Oligo-xylan ABC transport | ATP [cytosol] + H2O [cytosol] + Xylan (4 backbone units, 1 glcur side chain) [extracellular space] => ADP [cytosol] + H+ [cytosol] + Phosphate [cytosol] + Xylan (4 backbone units, 1 glcur side chain) [cytosol] | several | - | NZ_CP059048_1_1864 and NZ_CP059048_1_1867 and NZ_CP059048_1_306 | -
D-xylose transport in via proton symport | H+ [extracellular space] + D-Xylose [extracellular space] => H+ [cytosol] + D-Xylose [cytosol] | several | - | NZ_CP059048_1_1440 | -
Acetoin transport via ABC system | ATP [cytosol] + H2O [cytosol] + R Acetoin [extracellular space] => ADP [cytosol] + H+ [cytosol] + Phosphate [cytosol] + R Acetoin [cytosol] | several | - | NZ_CP059048_1_1076 and NZ_CP059048_1_639 and NZ_CP059048_1_925 | -
Acetoin efflux  via ABC system | ATP [cytosol] + H2O [cytosol] + R Acetoin [cytosol] => ADP [cytosol] + H+ [cytosol] + Phosphate [cytosol] + R Acetoin [extracellular space] | several | - | NZ_CP059048_1_1076 and NZ_CP059048_1_639 and NZ_CP059048_1_925 | -
D-ribose transport via ABC system | ATP [cytosol] + H2O [cytosol] + D-Ribose [extracellular space] => ADP [cytosol] + H+ [cytosol] + Phosphate [cytosol] + D-Ribose [cytosol] | several | 3.6.3.17 | NZ_CP059048_1_1328 or NZ_CP059048_1_1329 or NZ_CP059048_1_2298 or (NZ_CP059048_1_1657 and NZ_CP059048_1_917) or (NZ_CP059048_1_1654 and NZ_CP059048_1_1655 and NZ_CP059048_1_1656 and NZ_CP059048_1_1657) | -
D ribose transport out via ABC system | ATP [cytosol] + H2O [cytosol] + D-Ribose [cytosol] => ADP [cytosol] + H+ [cytosol] + Phosphate [cytosol] + D-Ribose [extracellular space] | several | - | NZ_CP059048_1_1654 and NZ_CP059048_1_1655 and NZ_CP059048_1_1656 and NZ_CP059048_1_1657 | -
Zinc transport out via antiport | Zinc [cytosol] + H+ [extracellular space] + Potassium [extracellular space] => H+ [cytosol] + Potassium [cytosol] + Zinc [extracellular space] | several | - | NZ_CP059048_1_1568 | -
Zinc transport via ABC system | ATP [cytosol] + H2O [cytosol] + Zinc [extracellular space] => ADP [cytosol] + H+ [cytosol] + Phosphate [cytosol] + Zinc [cytosol] | several | 3.6.3.5 | NZ_CP059048_1_1151 or NZ_CP059048_1_1282 or NZ_CP059048_1_2241 or (NZ_CP059048_1_1314 and NZ_CP059048_1_1315 and NZ_CP059048_1_1316) or (NZ_CP059048_1_2155 and NZ_CP059048_1_2156 and NZ_CP059048_1_2157) | -

Genes: NZ_CP059048_1_81, NZ_CP059048_1_82, NZ_CP059048_1_1076, NZ_CP059048_1_639, NZ_CP059048_1_925, NZ_CP059048_1_1330, NZ_CP059048_1_314, NZ_CP059048_1_1292, NZ_CP059048_1_1428, NZ_CP059048_1_1443, NZ_CP059048_1_1191, NZ_CP059048_1_2048, NZ_CP059048_1_1849, NZ_CP059048_1_552, NZ_CP059048_1_58, NZ_CP059048_1_1568, NZ_CP059048_1_131, NZ_CP059048_1_917, NZ_CP059048_1_255, NZ_CP059048_1_783, NZ_CP059048_1_784, NZ_CP059048_1_63, NZ_CP059048_1_283, NZ_CP059048_1_284, NZ_CP059048_1_231, NZ_CP059048_1_232, NZ_CP059048_1_233, NZ_CP059048_1_2114, NZ_CP059048_1_747, NZ_CP059048_1_790, NZ_CP059048_1_313, NZ_CP059048_1_301, NZ_CP059048_1_303, NZ_CP059048_1_304, NZ_CP059048_1_305, NZ_CP059048_1_144, NZ_CP059048_1_1458, NZ_CP059048_1_145, NZ_CP059048_1_825, NZ_CP059048_1_826, NZ_CP059048_1_827, NZ_CP059048_1_286, NZ_CP059048_1_412, NZ_CP059048_1_920, NZ_CP059048_1_911, NZ_CP059048_1_1727, NZ_CP059048_1_1726, NZ_CP059048_1_1728, NZ_CP059048_1_381, NZ_CP059048_1_2220, NZ_CP059048_1_1818, NZ_CP059048_1_254, NZ_CP059048_1_889, NZ_CP059048_1_890, NZ_CP059048_1_1819, NZ_CP059048_1_434, NZ_CP059048_1_1845, NZ_CP059048_1_1385, NZ_CP059048_1_1386, NZ_CP059048_1_1291, NZ_CP059048_1_1704, NZ_CP059048_1_375, NZ_CP059048_1_1225, NZ_CP059048_1_2239, NZ_CP059048_1_11, NZ_CP059048_1_1574, NZ_CP059048_1_559, NZ_CP059048_1_1128, NZ_CP059048_1_1129, NZ_CP059048_1_1130, NZ_CP059048_1_1716, NZ_CP059048_1_850, NZ_CP059048_1_1702, NZ_CP059048_1_1703, NZ_CP059048_1_280, NZ_CP059048_1_281, NZ_CP059048_1_277, NZ_CP059048_1_888, NZ_CP059048_1_1416, NZ_CP059048_1_1151, NZ_CP059048_1_1282, NZ_CP059048_1_1316, NZ_CP059048_1_2241, NZ_CP059048_1_1314, NZ_CP059048_1_1315, NZ_CP059048_1_23, NZ_CP059048_1_25, NZ_CP059048_1_1941, NZ_CP059048_1_983, NZ_CP059048_1_1230, NZ_CP059048_1_1944, NZ_CP059048_1_337, NZ_CP059048_1_1863, NZ_CP059048_1_924, NZ_CP059048_1_1737, NZ_CP059048_1_1739, NZ_CP059048_1_1740, NZ_CP059048_1_1742, NZ_CP059048_1_848, NZ_CP059048_1_1328, NZ_CP059048_1_1329, NZ_CP059048_1_2298, NZ_CP059048_1_1657, NZ_CP059048_1_1654, NZ_CP059048_1_1655, NZ_CP059048_1_1656, NZ_CP059048_1_1255, NZ_CP059048_1_1867, NZ_CP059048_1_306, NZ_CP059048_1_29, NZ_CP059048_1_1064, NZ_CP059048_1_1065, NZ_CP059048_1_1066, NZ_CP059048_1_1067, NZ_CP059048_1_382, NZ_CP059048_1_1032, NZ_CP059048_1_208, NZ_CP059048_1_1564, NZ_CP059048_1_1047, NZ_CP059048_1_1864, NZ_CP059048_1_1440, NZ_CP059048_1_2155, NZ_CP059048_1_2156, NZ_CP059048_1_2157

Subsystem: Transport